D-Galacturonate degradation (SMP0659888)

Organism: Pseudomonas aeruginosa
Category: Metabolite Pathway / Metabolic
Propagated by homology from SMP0393018

Summary
D-Galacturonate degradation is a key metabolic pathway in bacteria that allows them to utilize D-galacturonate, a major component of pectin, as a carbon and energy source. D-Galacturonate is primarily derived from the degradation of plant biomass, particularly the breakdown of pectin, which is abundant in the cell walls of fruits and other plant tissues. Pectin is hydrolyzed by pectinolytic enzymes, releasing D-galacturonate monomers into the environment. Once transported into the bacterial cell, D-galacturonate is metabolized via a series of enzymatic reactions. It is first reduced to D-galactonate, which is then dehydrated to 2-keto-3-deoxy-galactonate (KDG). KDG is further cleaved into pyruvate and glyceraldehyde-3-phosphate, which can enter central metabolic pathways such as glycolysis and the tricarboxylic acid (TCA) cycle for energy production and biosynthesis. This degradation pathway is particularly important for soil bacteria and plant pathogens, enabling them to thrive in plant-rich environments by utilizing pectin-derived sugars. Additionally, D-galacturonate metabolism contributes to the global carbon cycle by recycling plant-derived carbohydrates.